One subsystem of panAcinetobacter_lwoffii (opencobra/cobratoolbox), a genome-scale metabolic model of Acinetobacter lwoffii WJ10621: 8 reactions and 8 genes.

1. 2-Oxo-2,5-dihydrofuran-5-acetate delta3-delat2-isomerase
   Muconolactone ⇌ 5-Oxo-4,5-dihydrofuran-2-acetate  (cytosol)
   Genes: g.23426.CDS.798

2. 3-oxoadipate enol-lactone hydrolase, EC 3.1.1.24
   5-Oxo-4,5-dihydrofuran-2-acetate + H2O → 3-Oxoadipate + H+  (cytosol)
   Genes: g.23426.CDS.606

3. benzoate 1,2-dioxygenase, EC 1.14.12.10
   benzoate + H+ + NADH + O2 → cis-1,2-dihydroxycyclohexa-3,5-diene-1-carboxylate + NAD+  (cytosol)
   Genes: g.23426.CDS.6 or g.23426.CDS.119

4. 1,2-dihydrodihydroxybenzoate dehydrogenase, EC 1.3.1.25
   cis-1,2-dihydroxycyclohexa-3,5-diene-1-carboxylate + NAD+ → Catechol + CO2 + H+ + NADH  (cytosol)
   Genes: g.23426.CDS.567

5. catechol 1,2-dioxygenase, EC 1.13.11.1
   Catechol + O2 → cis,cis-Muconate + H+  (cytosol)
   Genes: g.23426.CDS.890 or g.23426.CDS.890

6. muconate cycloisomerase, EC 5.5.1.1
   cis,cis-Muconate + H+ ⇌ mucolactone  (cytosol)
   Genes: g.23426.CDS.718

7. Benzoate 1,2-dioxygenase, NADP
   benzoate + H+ + NADPH + O2 → cis-1,2-dihydroxycyclohexa-3,5-diene-1-carboxylate + NADP+  (cytosol)
   Genes: g.23426.CDS.6 or g.23426.CDS.119

8. 4-carboxymuconolactone decarboxylase, EC 4.1.1.44
   2-Carboxy-2,5-dihydro-5-oxofuran-2-acetate + H+ → 5-Oxo-4,5-dihydrofuran-2-acetate + CO2  (cytosol)
   Genes: g.23426.CDS.1724

Subsystem: Benzoate degradation